Parageobacillus_toebii_MAG_03__testmultiplegenomes_RAST_fbamodel_SEED_model (TheMEMOLab/SalmonMicrobialGenomeAtlas_SMGA): Starch and sucrose metabolism
Organism: Parageobacillus toebii
4 reactions and 6 genes.
The model file names no subsystems; reactions are grouped by the subsystem or pathway that their identifiers have in BiGG, VMH, KEGG or MetaCyc, so a group may be only a fragment of its pathway.

reaction | equation | compartment | EC | gene rule | PMID
rxn00022_c0: maltose glucohydrolase | H2O + Maltose => 2 D-Glucose | cytosol_0 | 3.2.1.20 | Parageobacillus_toebii_MAG_03__testmultiplegenomes.RAST.CDS.22 | -
rxn01132_c0: Maltose phosphate 1 beta D glucosyltransferase | Phosphate + Maltose <=> D-Glucose + beta-D-Glucose 1-phosphate | cytosol_0 | 2.4.1.8 | Parageobacillus_toebii_MAG_03__testmultiplegenomes.RAST.CDS.2818 | -
rxn00606_c0: alpha,alpha-Trehalose-6-phosphate phosphoglucohydrolase | H2O + Trehalose 6-phosphate <=> D-Glucose + D-glucose-6-phosphate | cytosol_0 | 3.2.1.122, 3.2.1.93 | Parageobacillus_toebii_MAG_03__testmultiplegenomes.RAST.CDS.1472 or Parageobacillus_toebii_MAG_03__testmultiplegenomes.RAST.CDS.1452 | -
rxn00695_c0: ATP alpha D glucose 1 phosphate adenylyltransferase | ATP + Glucose-1-phosphate => PPi + ADPglucose | cytosol_0 | 2.7.7.27 | Parageobacillus_toebii_MAG_03__testmultiplegenomes.RAST.CDS.2815 and Parageobacillus_toebii_MAG_03__testmultiplegenomes.RAST.CDS.2816 | -

Genes: Parageobacillus_toebii_MAG_03__testmultiplegenomes.RAST.CDS.22, Parageobacillus_toebii_MAG_03__testmultiplegenomes.RAST.CDS.2815, Parageobacillus_toebii_MAG_03__testmultiplegenomes.RAST.CDS.2816, Parageobacillus_toebii_MAG_03__testmultiplegenomes.RAST.CDS.2818, Parageobacillus_toebii_MAG_03__testmultiplegenomes.RAST.CDS.1472, Parageobacillus_toebii_MAG_03__testmultiplegenomes.RAST.CDS.1452